Path2Models BMID000000140983: Vitamin B6 metabolism
Organism: Escherichia coli (strain K12 / MC4100 / BW2952)
18 reactions and 16 genes.
The model assigns no subsystems; reactions are grouped by the KEGG pathway of their KEGG reaction, so a group may be only a fragment of its pathway. Arrows are two-way because the pipeline did not curate directions.

reaction | equation | compartment | EC | gene rule | PMID
Pyridoxamine-5'-phosphate:oxygen oxidoreductase (deaminating) | H2O + pyridoxamine 5'-phosphate(1-) + dioxygen <=> NH4(+) + pyridoxal 5'-phosphate + hydrogen peroxide | intracellular | 1.4.3.5 | BWG_1453 or MetaCyc_GI18_1499_MONOMER | -
Pyridoxamine:oxygen oxidoreductase (deaminating) | H2O + dioxygen + pyridoxaminium(1+) <=> NH4(+) + hydrogen peroxide + pyridoxal | intracellular | 1.4.3.5 | BWG_1453 | -
ATP:pyridoxal 5'-phosphotransferase | H(+) + pyridoxal 5'-phosphate + ADP <=> ATP + pyridoxal | intracellular | 2.7.1.35 | BWG_1451 or BWG_2180 or MetaCyc_GI18_2258_MONOMER | -
Pyridoxine:oxygen oxidoreductase (deaminating) | dioxygen + pyridoxine <=> hydrogen peroxide + pyridoxal | intracellular | 1.1.3.12, 1.4.3.5 | BWG_1453 | -
Pyridoxine:NADP+ 4-oxidoreductase | H(+) + pyridoxal + NADPH <=> pyridoxine + NADP(+) | intracellular | 1.1.1.65 | BWG_1453 | -
ATP:pyridoxine 5'-phosphotransferase | H(+) + pyridoxine 5'-phosphate(2-) + ADP <=> ATP + pyridoxine | intracellular | 2.7.1.-, 2.7.1.35 | BWG_1451 or BWG_2180 or MetaCyc_GI18_2258_MONOMER | -
pyridoxine-5'-phosphate phosphohydrolase | H2O + pyridoxine 5'-phosphate(2-) <=> pyridoxine + phosphate | intracellular | 3.1.3.74 | BWG_1451 or BWG_2180 | -
pyridoxal-5'-phosphate phosphohydrolase | pyridoxal + phosphate <=> pyridoxal 5'-phosphate + H2O | intracellular | 3.1.3.74 | BWG_1451 or BWG_2180 | -
Pyridoxine 5-phosphate:oxygen oxidoreductase | dioxygen + pyridoxine 5'-phosphate(2-) <=> pyridoxal 5'-phosphate + hydrogen peroxide | intracellular | 1.4.3.5 | BWG_1453 or MetaCyc_GI18_1499_MONOMER | -
ATP:pyridoxal 5'-phosphotransferase | H(+) + pyridoxamine 5'-phosphate(1-) + ADP <=> ATP + pyridoxaminium(1+) | intracellular | 2.7.1.35 | BWG_1451 or BWG_2180 or MetaCyc_GI18_1497_MONOMER or MetaCyc_GI18_2258_MONOMER | -
pyridoxamine-5'-phosphate phosphohydrolase | H2O + pyridoxamine 5'-phosphate(1-) <=> pyridoxaminium(1+) + phosphate | intracellular | 3.1.3.74 | BWG_1451 or BWG_2180 | -
pyridoxine 5'-phosphate synthase | H(+) + 2 H2O + pyridoxine 5'-phosphate(2-) + phosphate <=> 3-ammonio-2-oxopropyl phosphate(1-) + 1-deoxy-D-xylulose 5-phosphate(2-) | intracellular | 2.6.99.2 | BWG_2328 or MetaCyc_GI18_2410_MONOMER | -
R07406 | 2 H(+) + (2S)-2-amino-3-oxo-4-(phosphonatooxy)butanoate <=> 3-ammonio-2-oxopropyl phosphate(1-) + CO(2) | intracellular | 1.1.1.262 | - | -
O-Phospho-4-hydroxy-L-threonine phospho-lyase (adding water) | H2O + 4-(phosphonooxy)-L-threonine <=> 4-hydroxy-L-threonine + phosphate | intracellular | 4.2.3.1 | BWG_0004 | -
NAD-dependent threonine 4-phosphate dehydrogenase | 2 H(+) + NADH(2-) + (2S)-2-amino-3-oxo-4-(phosphonatooxy)butanoate <=> 4-(phosphonooxy)-L-threonine + NAD(+) | intracellular | 1.1.1.262 | BWG_0050 | -
4-phospho-D-erythronate:NAD+ 2-oxidoreductase | H(+) + NADH(2-) + (R)-3-hydroxy-2-oxo-4-(phosphonatoooxy)butanoate <=> 4-O-phosphonato-D-erythronate(3-) + NAD(+) | intracellular | 1.1.1.290 | BWG_2094 or MetaCyc_GI18_2164_MONOMER | -
D-erythrose 4-phosphate:NAD+ oxidoreductase | H2O + D-erythrose 4-phosphate(2-) + NAD(+) <=> 2 H(+) + NADH(2-) + 4-O-phosphonato-D-erythronate(3-) | intracellular | 1.2.1.72 | BWG_2650 or MetaCyc_GI18_2757_MONOMER | -
O-Phospho-4-hydroxy-L-threonine:2-oxoglutarate aminotransferase | 2-oxoglutarate + 4-(phosphonooxy)-L-threonine <=> (R)-3-hydroxy-2-oxo-4-(phosphonatoooxy)butanoate + L-glutamate | intracellular | 2.6.1.52 | BWG_0759 or MetaCyc_GI18_793_MONOMER | -

Genes: BWG_1453, MetaCyc_GI18_1499_MONOMER, BWG_1451, BWG_2180, MetaCyc_GI18_1497_MONOMER, MetaCyc_GI18_2258_MONOMER, BWG_0004, BWG_0050, BWG_0759, MetaCyc_GI18_793_MONOMER, BWG_2094, MetaCyc_GI18_2164_MONOMER, BWG_2650, MetaCyc_GI18_2757_MONOMER, BWG_2328, MetaCyc_GI18_2410_MONOMER